One subsystem of AGORA2 Escherichia coli DEC3B, a genome-scale metabolic model of Escherichia coli DEC3B, version 2.01: 15 reactions and 20 genes.

1. Erythrose 4-phosphate dehydrogenase, EC 1.2.1.72
   D-Erythrose 4-phosphate + H2O + NAD+ <=> 4-Phospho-D-erythronate + 2 H+ + NADH  (cytosol)
   Genes: 868144.3.2538.peg or 868144.3.2539.peg

2. Erythronate 4-phosphate (4per) dehydrogenase, EC 1.1.1.290
   4-Phospho-D-erythronate + NAD+ <=> H+ + NADH + 2-Oxo-3-hydroxy-4-phosphobutanoate  (cytosol)
   Genes: 868144.3.3261_3.peg

3. O-Phospho-4-hydroxy-L-threonine:2-oxoglutarate aminotransferase, EC 2.6.1.52
   L-glutamate + 2-Oxo-3-hydroxy-4-phosphobutanoate <=> 2-Oxoglutarate + O-Phospho-4-hydroxy-L-threonine  (cytosol)
   Genes: 868144.3.863.peg

4. 4-Hydroxy-L-threonine synthase, EC 4.2.3.1
   H2O + O-Phospho-4-hydroxy-L-threonine => 4-Hydroxy-L-threonine + phosphate  (cytosol)
   Genes: WP_000781063.1 or BE79_RS00675

5. NAD-dependent threonine 4-phosphate dehydrogenase, EC 1.1.1.262
   NAD+ + O-Phospho-4-hydroxy-L-threonine <=> 2-Amino-3-oxo-4-phosphonooxybutyrate + H+ + NADH  (cytosol)
   Genes: 868144.3.5530_6.peg

6. 4-hydroxythreonine-4-phosphate dehydrogenase, EC 1.1.1.262
   2-Amino-3-oxo-4-phosphonooxybutyrate + H+ => 3-Amino-2-oxopropyl phosphate + CO2  (cytosol)
   Genes: BE79_RS00435 or WP_000241259.1

7. pyridoxine 5-phosphate synthase, EC 2.6.99.2
   3-Amino-2-oxopropyl phosphate + 1-deoxy-D-xylulose 5-phosphate => 2 H2O + H+ + Pyridoxine 5-phosphate + phosphate  (cytosol)
   Genes: 868144.3.3504.peg

8. Pyridoxine 5-Phosphate Oxidase, EC 1.4.3.5
   O2 + Pyridoxine 5-phosphate => Hydrogen peroxide + Pyridoxal 5-phosphate  (cytosol)
   Genes: 868144.3.2388.peg

9. Pyridoxal 5-Phosphate Phosphatase, EC 3.1.3.74
   H2O + Pyridoxal 5-phosphate => phosphate + Pyridoxal  (cytosol)
   Genes: 868144.3.676_16.peg

10. Pyridoxal Kinase, EC 2.7.1.35
   ATP + Pyridoxal => ADP + H+ + Pyridoxal 5-phosphate  (cytosol)
   Genes: 868144.3.2386_11.peg or 868144.3.3356_11.peg

11. pyridoxine 5-phosphate oxidase (anaerboic, EC 1.4.3.5
   NAD+ + Pyridoxine 5-phosphate => H+ + NADH + Pyridoxal 5-phosphate  (cytosol)

12. 4-(phosphonooxy)threonine:NAD oxidoreductase
   NAD+ + O-Phospho-4-hydroxy-L-threonine <=> 3-Amino-2-oxopropyl phosphate + CO2 + NADH  (cytosol)
   Genes: WP_000241259.1 or BE79_RS00435

13. Pyridoxamine Kinase, EC 2.7.1.35
   ATP + Pyridoxamine => ADP + H+ + Pyridoxamine 5-phosphate  (cytosol)
   Genes: (BE79_RS14650 or BE79_RS10375 or WP_001302086.1) or (BE79_RS00680 or WP_000241671.1)

14. Pyridoxamine 5-Phosphate Oxidase, EC 1.4.3.5
   H2O + O2 + Pyridoxamine 5-phosphate => Hydrogen peroxide + Ammonium + Pyridoxal 5-phosphate  (cytosol)
   Genes: BE79_RS14640

15. Pyridoxine Kinase, EC 2.7.1.35
   ATP + Pyridoxine => ADP + H+ + Pyridoxine 5-phosphate  (cytosol)
   Genes: (WP_001302086.1 or BE79_RS10375 or BE79_RS14650) or (WP_000241671.1 or BE79_RS00680)

Subsystem: Vitamin B6 metabolism